140.36 (emmamglass/Bacterial_Pathogens_GENRE_Database): genome-scale metabolic model of Borrelia hermsii
File 140.36.sbml in the GitHub repository emmamglass/Bacterial_Pathogens_GENRE_Database.

The model has 610 reactions, 653 metabolites and 274 genes. Metabolites by compartment: cytosol 605, extracellular 48.
The model file names no subsystems; reactions are grouped by the subsystem or pathway that their identifiers have in BiGG, VMH, KEGG or MetaCyc, so a group may be only a fragment of its pathway.

Subsystems (reactions, genes):
- Reactions with no subsystem: 127, 47
- Purine metabolism: 57, 46
- Exchange and demand reactions: 49, 0
- Pyrimidine metabolism: 48, 31
- Transport: 45, 0
- Aminoacyl-tRNA biosynthesis: 21, 23
- Glycolysis / Gluconeogenesis: 18, 19
- Glycerophospholipid metabolism: 15, 7
- Amino sugar and nucleotide sugar metabolism: 11, 10
- Fructose and mannose metabolism: 9, 11
- Terpenoid backbone biosynthesis: 9, 8
- Pantothenate and CoA biosynthesis: 9, 6
- Peptidoglycan biosynthesis: 8, 12
- Porphyrin and chlorophyll metabolism: 8, 7
- Nicotinate and nicotinamide metabolism: 8, 6
- Cysteine and methionine metabolism: 8, 7
- Selenocompound metabolism: 7, 11
- Pentose phosphate pathway: 7, 9
- Drug metabolism - other enzymes: 7, 6
- Starch and sucrose metabolism: 6, 7
- Folate biosynthesis: 5, 2
- Arginine and proline metabolism: 5, 4
- Alanine, aspartate and glutamate metabolism: 5, 3
- Propanoate metabolism: 4, 3
- D-Glutamine and D-glutamate metabolism: 4, 4
- Galactose metabolism: 4, 1
- Glutathione metabolism: 4, 2
- One carbon pool by folate: 4, 3
- Vitamin B6 metabolism: 4, 2
- Steroid biosynthesis: 4, 1
- Riboflavin metabolism: 4, 3
- Thiamine metabolism: 3, 3
- Lysine biosynthesis: 3, 6
- Methane metabolism: 3, 3
- Pyruvate metabolism: 3, 2
- Glyoxylate and dicarboxylate metabolism: 3, 2
- Glycerolipid metabolism: 3, 3
- Glycine, serine and threonine metabolism: 3, 3
- Histidine metabolism: 3, 0
- Taurine and hypotaurine metabolism: 2, 2
- Pentose and glucuronate interconversions: 2, 3
- Lipoic acid metabolism: 2, 1
- Arachidonic acid metabolism: 2, 1
- D-Alanine metabolism: 2, 2
- Sulfur metabolism: 2, 1
- Phenylalanine metabolism: 2, 2
- Styrene degradation: 2, 1
- Synthesis and degradation of ketone bodies: 2, 1
- yersiniabactin biosynthesis: 2, 0
- Valine, leucine and isoleucine biosynthesis: 2, 0
- archaetidylserine and archaetidylethanolamine biosynthesis: 2, 0
- Inositol phosphate metabolism: 2, 0
- Nitrogen metabolism: 1, 2
- Sphingolipid metabolism: 1, 1
- Steroid hormone biosynthesis: 1, 1
- molybdenum cofactor biosynthesis: 1, 2
- Carbon fixation in photosynthetic organisms: 1, 1
- glycerol degradation V: 1, 2
- Streptomycin biosynthesis: 1, 3
- Fatty Acid Degradation: 1, 1
- Fatty acid elongation: 1, 1
- Carbon fixation pathways in prokaryotes: 1, 1
- Zeatin biosynthesis: 1, 1
- Tryptophan metabolism: 1, 1
- Aminobenzoate degradation: 1, 1
- Fatty acid biosynthesis: 1, 2
- Phenylalanine, tyrosine and tryptophan biosynthesis: 1, 1
- L-alanine degradation I: 1, 0
- pyridoxal 5'-phosphate biosynthesis II: 1, 0
- superpathway of coenzyme A biosynthesis III (mammals): 1, 0
- salicylate degradation III: 1, 0
- nitrogen fixation I (ferredoxin): 1, 0
- glycolate degradation II: 1, 0
- L-phenylalanine degradation III: 1, 0
- 4-aminophenol degradation: 1, 0
- lovastatin biosynthesis: 1, 0
- superpathway of aromatic compound degradation via 3-oxoadipate: 1, 0
- Phenylpropanoid biosynthesis: 1, 0
- L-tyrosine degradation III: 1, 0
- Butanoate metabolism: 1, 0
- superpathway of histidine, purine, and pyrimidine biosynthesis: 1, 0
- nitrite-dependent anaerobic methane oxidation: 1, 0
- superpathway of phospholipid biosynthesis I (bacteria): 1, 0
- hydrogen production I: 1, 0
- superpathway of fatty acid biosynthesis II (plant): 1, 0
- 1,3-propanediol biosynthesis (engineered): 1, 0
- fatty acid salvage: 1, 0
- histamine degradation: 1, 0

Biomass reaction Biomass Reaction: 0.4 Protein biosynthesis + 0.15 RNA transcription + 0.05 DNA replication + 0.05 Lipid + 0.2 Cofactor Pool + 20 H2O + 20 ATP => Biomass + 20 ADP + 20 Phosphate